One subsystem of blankName (saracardoso/Metabolic_Models), a genome-scale metabolic model of Homo sapiens: 49 reactions and 16 genes.

- LacCer pool + UDP-N-acetylglucosamine -> H+ + lc3Cer + UDP in the Golgi apparatus. MAR08275 (EC 2.4.1.206), encoded by B3GNT5. Closed in the default model.
- lc3Cer + UDP-galactose -> H+ + lc4Cer + UDP in the Golgi apparatus. MAR08276 (EC 2.4.1.-), encoded by B3GALT5. Closed in the default model.
- GDP-L-fucose + lc4Cer -> GDP + H+ + type I H glycolipid in the Golgi apparatus. MAR08262 (EC 2.4.1.69), encoded by FUT1 or FUT2. Closed in the default model.
- type I H glycolipid + UDP-N-acetyl-D-galactosamine -> H+ + type I A glycolipid + UDP in the Golgi apparatus. MAR08263, encoded by ABO. Closed in the default model.
- GDP-L-fucose + type I A glycolipid -> fucacgalfucgalacglcgalgluside heparan sulfate + GDP + H+ in the Golgi apparatus. MAR08264 (EC 2.4.1.65), encoded by FUT5 or FUT6 or FUT3. Closed in the default model.
- type I H glycolipid + UDP-galactose -> H+ + type I B glycolipid + UDP in the Golgi apparatus. MAR08267 (EC 2.4.1.40), encoded by ABO. Closed in the default model.
- GDP-L-fucose + type I B glycolipid -> fucgalfucgalacglcgalgluside heparan sulfate + GDP + H+ in the Golgi apparatus. MAR08268 (EC 2.4.1.65), encoded by FUT5 or FUT6 or FUT3. Closed in the default model.
- GDP-L-fucose + type I H glycolipid -> GDP + glycolipid + H+ in the Golgi apparatus. MAR08271 (EC 2.4.1.65), encoded by FUT5 or FUT6 or FUT3. Closed in the default model.
- GDP-L-fucose + type I H glycolipid -> GDP + H+ + Leb Glycolipid in the Golgi apparatus. Fucosyltransferase 3 (Galactoside 3 (4)-L-Fucosyltransferase, Lewis Blood Group Included) 1 (EC 2.4.1.65), encoded by FUT3. PMID 12424536, 12493760, 1977660. Closed in the default model.
- CMP-N-acetylneuraminate + lc4Cer -> acngalacglcgalgluside heparan sulfate + CMP + H+ in the Golgi apparatus. MAR08318 (EC 2.4.99.6), encoded by ST3GAL4 or ST3GAL3. Closed in the default model.
- acngalacglcgalgluside heparan sulfate + GDP-L-fucose -> GDP + H+ + IV3Neu5Ac,III4Fuc-Lc4Cer in the Golgi apparatus. MAR08319, encoded by FUT3. Closed in the default model.
- lc3Cer + UDP-galactose -> H+ + lactoneotetraosylceramide + UDP in the Golgi apparatus. MAR08277 (EC 2.4.1.-), encoded by B3GNT3. Closed in the default model.
- lactoneotetraosylceramide + UDP-N-acetylglucosamine -> H+ + nLc5Cer + UDP in the Golgi apparatus. MAR08278 (EC 2.4.1.-), encoded by B3GNT2. Closed in the default model.
- nLc5Cer [Golgi apparatus] + UDP-galactose [Golgi apparatus] -> H+ [Golgi apparatus] + nLc6Cer [cytosol] + UDP [Golgi apparatus]. MAR08279 (EC 2.4.1.-), encoded by B3GNT3. Closed in the default model.
- nLc5Cer + UDP-galactose -> H+ + nLc6Cer + UDP in the Golgi apparatus. UDP-GlcNac:Betagal Beta-1, 3-N-Acetylglucosaminyltransferase 3, Golgi Apparatus, encoded by B3GNT3. PMID 10072769. Closed in the default model.
- GDP-L-fucose + nLc6Cer -> GDP + H+ + VI2Fuc-nLc6 in the Golgi apparatus. MAR08291 (EC 2.4.1.69), encoded by FUT1 or FUT2. Closed in the default model.
- UDP-N-acetyl-D-galactosamine + VI2Fuc-nLc6 -> acgalfucgalacglcgal14acglcgalgluside heparan sulfate + H+ + UDP in the Golgi apparatus. MAR08292 (EC 2.4.1.40), encoded by ABO. Closed in the default model.
- acgalfucgalacglcgal14acglcgalgluside heparan sulfate + UDP-galactose -> galacgalfucgalacglcgal14acglcgalgluside heparan sulfate + H+ + UDP in the Golgi apparatus. MAR08293 (EC 2.4.1.-), encoded by B3GNT3. Closed in the default model.
- galacgalfucgalacglcgal14acglcgalgluside heparan sulfate + GDP-L-fucose -> fucgalacgalfucgalacglcgal14acglcgalgluside heparan sulfate + GDP + H+ in the Golgi apparatus. MAR08294 (EC 2.4.1.69), encoded by FUT1 or FUT2. Closed in the default model.
- fucgalacgalfucgalacglcgal14acglcgalgluside heparan sulfate + UDP-N-acetyl-D-galactosamine -> H+ + type IIIAb + UDP in the Golgi apparatus. MAR08295 (EC 2.4.1.40), encoded by ABO. Closed in the default model.
- UDP-galactose + VI2Fuc-nLc6 -> galfucgalacglcgal14acglcgalgluside heparan sulfate + H+ + UDP in the Golgi apparatus. MAR08298 (EC 2.4.1.40), encoded by ABO. Closed in the default model.
- GDP-L-fucose + VI2Fuc-nLc6 -> fucfucgalacglcgal14acglcgalgluside heparan sulfate + GDP + H+ in the Golgi apparatus. MAR08330 (EC 2.4.1.-), encoded by FUT9. Closed in the default model.
- fucfucgalacglcgal14acglcgalgluside heparan sulfate + GDP-L-fucose -> fucfucfucgalacglcgal14acglcgalgluside heparan sulfate + GDP + H+ in the Golgi apparatus. MAR08331 (EC 2.4.1.-), encoded by FUT9. Closed in the default model.
- nLc6Cer + UDP-N-acetylglucosamine -> H+ + nLc7Cer + UDP in the Golgi apparatus. MAR08305, encoded by B3GNT2. Closed in the default model.
- nLc7Cer + UDP-galactose -> H+ + nLc8Cer + UDP in the Golgi apparatus. MAR08306 (EC 2.4.1.-), encoded by B3GNT3. Closed in the default model.
- GDP-L-fucose + nLc8Cer -> fucgalacglc13galacglcgal14acglcgalgluside heparan sulfate + GDP + H+ in the Golgi apparatus. MAR08307 (EC 2.4.1.-), encoded by FUT9. Closed in the default model.
- fucgalacglc13galacglcgal14acglcgalgluside heparan sulfate + GDP-L-fucose -> fucfucgalacglc13galacglcgal14acglcgalgluside heparan sulfate + GDP + H+ in the Golgi apparatus. MAR08308 (EC 2.4.1.-), encoded by FUT9. Closed in the default model.
- fucfucgalacglc13galacglcgal14acglcgalgluside heparan sulfate + GDP-L-fucose -> fucfucfucgalacglc13galacglcgal14acglcgalgluside heparan sulfate + GDP + H+ in the Golgi apparatus. MAR08309 (EC 2.4.1.-), encoded by FUT9. Closed in the default model.
- nLc6Cer + UDP-N-acetylglucosamine -> G00077 + H+ + UDP in the Golgi apparatus. MAR08316 (EC 2.4.1.150), encoded by GCNT2. Closed in the default model.
- G00077 [Golgi apparatus] + UDP-galactose [Golgi apparatus] -> H+ [cytosol] + iso-nLc8Cer [cytosol] + UDP [Golgi apparatus]. MAR08317 (EC 2.4.1.-), encoded by B3GNT3. Closed in the default model.
- G00077 + UDP-galactose -> H+ + UDP + I-Antigen in the Golgi apparatus. UDP-GlcNac:Betagal Beta-1, 3-N-Acetylglucosaminyltransferase 3, Golgi Apparatus, encoded by B3GNT3. PMID 10072769. Closed in the default model.
- 2 GDP-L-fucose + I-Antigen -> fucfucgalacglcgalacglcgal14acglcgalgluside heparan sulfate + 2 GDP + 2 H+ in the Golgi apparatus. Galactoside 2-Alpha-L-Fucosyltransferase 1 (EC 2.4.1.69), encoded by FUT1. PMID 2118655. Closed in the default model.
- fucfucgalacglcgalacglcgal14acglcgalgluside heparan sulfate + 2 UDP-galactose -> galgalfucfucgalacglcgalacglcgal14acglcgalgluside heparan sulfate + 2 H+ + 2 UDP in the Golgi apparatus. MAR08302 (EC 2.4.1.40), encoded by ABO. Closed in the default model.
- GDP-L-fucose + nLc6Cer -> GDP + H+ + V3Fuc-nLc6Cer in the Golgi apparatus. MAR08332 (EC 2.4.1.-), encoded by FUT9. Closed in the default model.
- GDP-L-fucose + V3Fuc-nLc6Cer -> fucfuc132galacglcgal14acglcgalgluside heparan sulfate + GDP + H+ in the Golgi apparatus. MAR08333 (EC 2.4.1.-), encoded by FUT9. Closed in the default model.
- GDP-L-fucose + nLc6Cer -> GDP + H+ + III3Fuc-nLc6Cer in the Golgi apparatus. MAR08334 (EC 2.4.1.-), encoded by FUT9. Closed in the default model.
- CMP-N-acetylneuraminate + nLc6Cer -> CMP + H+ + VI3NeuAc-nLc6Cer in the Golgi apparatus. MAR08337 (EC 2.4.99.10), encoded by ST3GAL6. Closed in the default model.
- GDP-L-fucose + lactoneotetraosylceramide -> GDP + H+ + type II H glycolipid in the Golgi apparatus. MAR08280 (EC 2.4.1.69), encoded by FUT1 or FUT2. Closed in the default model.
- type II H glycolipid + UDP-galactose -> galfuc12gal14acglcgalgluside heparan sulfate + H+ + UDP in the Golgi apparatus. MAR08281 (EC 2.4.1.40), encoded by ABO. Closed in the default model.
- type II H glycolipid + UDP-N-acetyl-D-galactosamine -> acgalfuc12gal14acglcgalgluside heparan sulfate + H+ + UDP in the Golgi apparatus. MAR08284 (EC 2.4.1.40), encoded by ABO. Closed in the default model.
- acgalfuc12gal14acglcgalgluside heparan sulfate + UDP-galactose -> galacgalfuc12gal14acglcgalgluside heparan sulfate + H+ + UDP in the Golgi apparatus. MAR08285 (EC 2.4.1.-), encoded by B3GNT3. Closed in the default model.
- galacgalfuc12gal14acglcgalgluside heparan sulfate + GDP-L-fucose -> GDP + H+ + type III H glycolipid in the Golgi apparatus. MAR08286 (EC 2.4.1.69), encoded by FUT1 or FUT2. Closed in the default model.
- type III H glycolipid + UDP-N-acetyl-D-galactosamine -> H+ + type III A glycolipid + UDP in the Golgi apparatus. MAR08288 (EC 2.4.1.40), encoded by ABO. Closed in the default model.
- GDP-L-fucose + type II H glycolipid -> GDP + glycolipid + H+ in the Golgi apparatus. MAR08287 (EC 2.4.1.-), encoded by FUT9. Closed in the default model.
- GDP-L-fucose + type II H glycolipid -> GDP + H+ + Ley Glycolipid in the Golgi apparatus. Alpha- (1, 3)-Fucosyltransferase (EC 2.4.1.152), encoded by FUT9. PMID 10386598. Closed in the default model.
- GDP-L-fucose + lactoneotetraosylceramide -> GDP + H+ + lacto-N-fucopentaosyl-III-ceramide in the Golgi apparatus. MAR08322 (EC 2.4.1.-), encoded by FUT9. Closed in the default model.
- CMP-N-acetylneuraminate + lactoneotetraosylceramide -> CMP + H+ + sialyl-3-paragloboside in the Golgi apparatus. MAR08325 (EC 2.4.99.10), encoded by ST3GAL6. Closed in the default model.
- GDP-L-fucose + sialyl-3-paragloboside -> GDP + H+ + IV3NeuAc,III3Fuc-nLc4Cer in the Golgi apparatus. MAR08326 (EC 2.4.1.-), encoded by FUT9. Closed in the default model.
- CMP-N-acetylneuraminate + sialyl-3-paragloboside -> 3,8-LD1 + CMP + H+ in the Golgi apparatus. MAR08327 (EC 2.4.99.-), encoded by ST8SIA5. Closed in the default model.

Genes: FUT1, FUT2, ABO, FUT5, FUT6, FUT3, B3GNT5, B3GALT5, B3GNT3, B3GNT2, FUT9, GCNT2, ST3GAL4, ST3GAL3, ST3GAL6, ST8SIA5

Subsystem: Blood group biosynthesis